Path2Models BMID000000142751: Biosynthesis of unsaturated fatty acids
Organism: Bacillus subtilis subsp. subtilis str. BSP1
6 reactions and 15 genes.
The model assigns no subsystems; reactions are grouped by the KEGG pathway of their KEGG reaction, so a group may be only a fragment of its pathway. Arrows are two-way because the pipeline did not curate directions.

1. R07765, EC 1.3.1.93
   H(+) + NADH(2-) + (2E)-Octadecenoyl-[acp] <=> Octadecanoyl-[acyl-carrier protein] + NAD(+)  (intracellular)
   Genes: A7A1_0989

2. R07764, EC 4.2.1.134
   H2O + (2E)-Octadecenoyl-[acp] <=> 3-Hydroxyoctadecanoyl-[acp]  (intracellular)
   Genes: A7A1_1078 or A7A1_3075

3. R07763, EC 1.1.1.100
   H(+) + 3-Oxostearoyl-[acp] + NADPH <=> 3-Hydroxyoctadecanoyl-[acp] + NADP(+)  (intracellular)
   Genes: A7A1_0030 or A7A1_0187 or A7A1_0738 or A7A1_2009 or A7A1_2432 or A7A1_2509 or A7A1_2577 or A7A1_3399 or A7A1_3494

4. R07759, EC 1.1.1.-, 1.1.1.211, 1.1.1.330
   H(+) + 3-oxooctadecanoyl-CoA(4-) + NADPH <=> 3-hydroxyoctadecanoyl-CoA(4-) + NADP(+)  (intracellular)
   Genes: A7A1_0030 or A7A1_0187 or A7A1_0738 or A7A1_2009 or A7A1_2432 or A7A1_2509 or A7A1_2577 or A7A1_3399 or A7A1_3494

5. R07762, EC 2.3.1.179, 2.3.1.199, 2.3.1.41
   CO(2) + 3-Oxostearoyl-[acp] + holo-[acyl-carrier protein] <=> carboxyacetyl-[acyl-carrier protein] + palmitoyl-[acyl-carrier protein]  (intracellular)
   Genes: A7A1_0951

6. Palmitoyl-CoA hydrolase, EC 3.1.2.2, 3.1.2.22
   H2O + palmitoyl-CoA <=> H(+) + palmitate + CoA  (intracellular)
   Genes: A7A1_3191 or A7A1_3707